# Nucleotide excision repair - Photorhabdus laumondii subsp. laumondii DSPV002N
KEGG pathway plum03420
Organism: Photorhabdus laumondii subsp. laumondii DSPV002N (Prokaryotes > Bacteria > Enterobacteria > Photorhabdus)
The steps and any description are KEGG's general ones. This genome's genes are matched to them by orthology.
Only part of this genome's gene assignments is listed here.
Class: Genetic Information Processing > Replication and repair

Genes
  A4R40_01395: DNA ligase B [K01972; EC 6.5.1.2]
  ligA (A4R40_06985): DNA ligase (NAD(+)) LigA [K01972; EC 6.5.1.2]
  A4R40_01885: DNA polymerase I [K02335; EC 2.7.7.7]
  A4R40_02955: DNA helicase UvrD [K03657; EC 5.6.2.4]
  uvrD (A4R40_22975): DNA helicase II [K03657; EC 5.6.2.4]
  A4R40_21550: excinuclease ABC subunit A [K03701]
  A4R40_07575: excinuclease ABC subunit B [K03702]
  uvrC (A4R40_10160): excinuclease ABC subunit C [K03703]
  A4R40_14035: transcription-repair coupling factor [K03723; EC 5.6.2.4]
